One subsystem of Gut microbiome atlas model msp_0171, a genome-scale metabolic model of Blautia hansenii (metagenomic species pangenome msp_0171): 3 reactions.
The model file names no subsystems; reactions are grouped by the subsystem or pathway that their identifiers have in BiGG, VMH, KEGG or MetaCyc, so a group may be only a fragment of its pathway.

1. rxn04285, EC 2.6.1.89
   2-Oxoglutarate + dTDP-3-amino-3,6-dideoxy-D-glucose -> L-Glutamate + dTDP-3-oxo-6-deoxy-D-glucose  (cytosol)

2. rxn04288, EC 2.6.1.-
   2-Oxoglutarate + dTDP-3-amino-3,4,6-trideoxy-D-glucose -> L-Glutamate + dTDP-3-oxo-4,6-dideoxy-D-glucose  (cytosol)

3. dTDP-4-oxo-2,6-dideoxy-D-glucose:NADP+ 3-oxidoreductase, EC 1.1.1.-
   NADPH + H+ + dTDP-3,4-dioxo-2,6-dideoxy-D-glucose <-> NADP + dTDP-4-oxo-2,6-dideoxy-D-glucose  (cytosol)

Subsystem: Polyketide sugar unit biosynthesis